Cardiolipin Biosynthesis CL(10:0/i-12:0/16:0/18:2(9Z,11Z)) (PW181907)

Organism: Homo sapiens
Category: Metabolic

Summary:
Cardiolipin (CL) is an important component of the inner mitochondrial membrane where it constitutes about 20% of the total lipid composition. It is essential for the optimal function of numerous enzymes that are involved in mitochondrial energy metabolism (Wikipedia). Cardiolipin biosynthesis occurs mainly in the mitochondria, but there also exists an alternative synthesis route for CDP-diacylglycerol that takes place in the endoplasmic reticulum. This second route may supplement this pathway. All membrane-localized enzymes are coloured dark green in the image. First, dihydroxyacetone phosphate (or glycerone phosphate) from glycolysis is used by the cytosolic enzyme glycerol-3-phosphate dehydrogenase [NAD(+)] to synthesize sn-glycerol 3-phosphate. Second, the mitochondrial outer membrane enzyme glycerol-3-phosphate acyltransferase esterifies an acyl-group to the sn-1 position of sn-glycerol 3-phosphate to form 1-acyl-sn-glycerol 3-phosphate (lysophosphatidic acid or LPA). Third, the enzyme 1-acyl-sn-glycerol-3-phosphate acyltransferase converts LPA into phosphatidic acid (PA or 1,2-diacyl-sn-glycerol 3-phosphate) by esterifying an acyl-group to the sn-2 position of the glycerol backbone. PA is then transferred to the inner mitochondrial membrane to continue cardiolipin synthesis. Fourth, magnesium-dependent phosphatidate cytidylyltransferase catalyzes the conversion of PA into CDP-diacylglycerol. Fifth, CDP-diacylglycerol--glycerol-3-phosphate 3-phosphatidyltransferase synthesizes phosphatidylglycerophosphate (PGP). Sixth, phosphatidylglycerophosphatase and protein-tyrosine phosphatase dephosphorylates PGP to form phosphatidylglycerol (PG). Last, cardiolipin synthase catalyzes the synthesis of cardiolipin by transferring a phosphatidyl group from a second CDP-diacylglycerol to PG. It requires a divalent metal cation cofactor.

Reactions among these elements:
1. Dihydroxyacetone phosphate + NADH => Glycerol 3-phosphate + NAD; catalysed by Glycerol-3-phosphate dehydrogenase [NAD(+)], cytoplasmic (GPD1)
2. Decanoyl-CoA + Glycerol 3-phosphate => Coenzyme A + LysoPA(10:0/0:0); catalysed by Glycerol-3-phosphate acyltransferase (GPAM), glycerol-3-phosphate acyltransferase
3. LysoPA(10:0/0:0) + Isododecanoyl-CoA => Coenzyme A + PA(10:0/i-12:0); catalysed by 1-Acyl-sn-glycerol-3-phosphate acyltransferase epsilon

Proteins:
Glycerol-3-phosphate dehydrogenase [NAD(+)], cytoplasmic (GPD1, P21695); 1-Acyl-sn-glycerol-3-phosphate acyltransferase epsilon (AGPAT5, Q9NUQ2); Phosphatidate cytidylyltransferase 2 (CDS2, O95674); CDP-diacylglycerol--glycerol-3-phosphate 3-phosphatidyltransferase, mitochondrial (PGS1, Q32NB8); Phosphatidylglycerophosphatase and protein-tyrosine phosphatase 1 (PTPMT1, Q8WUK0); Cardiolipin synthase (CRLS1, Q9UJA2); Glycerol-3-phosphate acyltransferase

Genes in the diagram:
GPAM

Metabolites:
Coenzyme A; Cytidine monophosphate; Cytidine triphosphate; Decanoyl-CoA; Dihydroxyacetone phosphate; Glycerol 3-phosphate; Hydrogen Ion; Isododecanoyl-CoA; LysoPA(10:0/0:0); NAD; NADH; PA(10:0/i-12:0); PG(16:0/16:0); Phosphate; Pyrophosphate; Water

References:
PMID 16678169, PMID 21173190, PMID 22409430, PMID 18238778, PMID 16460752